# Porphyrin metabolism - Sphingomonas sp. LM7
KEGG pathway splm00860
Organism: Sphingomonas sp. LM7 (Prokaryotes > Bacteria > Alphaproteobacteria > Sphingomonas)
Genes are placed on KEGG's reference pathway by orthology. The organism may not use every step.
Class: Metabolism > Metabolism of cofactors and vitamins

Heme biosynthesis, plants and bacteria, glutamate => heme (module M00121, partly present):
1. L-Glutamate => L-Glutamyl-tRNA(Glu). tRNA(Glu) + L-Glutamate + ATP <=> L-Glutamyl-tRNA(Glu) + Diphosphate + AMP (R05578, EC 6.1.1.17). Catalysed by glutamyl-tRNA synthetase: BXU08_02885, BXU08_14035.
2. L-Glutamyl-tRNA(Glu) => (S)-4-Amino-5-oxopentanoate. Reaction R04109. No gene is listed for this step.
3. (S)-4-Amino-5-oxopentanoate => 5-Aminolevulinate. Reaction R02272. No gene is listed for this step.
4. 5-Aminolevulinate => Porphobilinogen. 2 5-Aminolevulinate <=> Porphobilinogen + 2 H2O (R00036, EC 4.2.1.24). Catalysed by porphobilinogen synthase: BXU08_05305.
5. Porphobilinogen => Hydroxymethylbilane. 4 Porphobilinogen + H2O <=> Hydroxymethylbilane + 4 Ammonia (R00084, EC 2.5.1.61). Catalysed by hydroxymethylbilane synthase: BXU08_14500.
6. Hydroxymethylbilane => Uroporphyrinogen III. Hydroxymethylbilane <=> Uroporphyrinogen III + H2O (R03165, EC 4.2.1.75). Catalysed by uroporphyrinogen-III synthase: BXU08_14495.
7. Uroporphyrinogen III => Coproporphyrinogen III. Uroporphyrinogen III <=> Coproporphyrinogen III + 4 CO2 (R03197, EC 4.1.1.37). Catalysed by uroporphyrinogen decarboxylase: BXU08_14300.
8. Coproporphyrinogen III => Protoporphyrinogen IX. Coproporphyrinogen III + Oxygen <=> Protoporphyrinogen IX + 2 CO2 + 2 H2O (R03220, EC 1.3.3.3). Catalysed by coproporphyrinogen III oxidase: BXU08_09480. Alternatively: Coproporphyrinogen III + 2 S-Adenosyl-L-methionine <=> Protoporphyrinogen IX + 2 CO2 + 2 L-Methionine + 2 5'-Deoxyadenosine (R06895, EC 1.3.98.3). Catalysed by oxygen-independent coproporphyrinogen III oxidase: BXU08_02225.
9. Protoporphyrinogen IX => Protoporphyrin. Protoporphyrinogen IX + 3 Acceptor <=> Protoporphyrin + 3 Reduced acceptor (R12605, EC 1.3.99.-). Catalysed by protoporphyrinogen IX oxidase: BXU08_14305.
10. Protoporphyrin => Heme. Protoporphyrin + Fe2+ <=> Heme + 2 H+ (R00310, EC 4.98.1.1). Catalysed by protoporphyrin/coproporphyrin ferrochelatase: BXU08_11110.

Siroheme biosynthesis, glutamyl-tRNA => siroheme (module M00846, partly present):
1. L-Glutamyl-tRNA(Glu) => (S)-4-Amino-5-oxopentanoate. Reaction R04109. No gene is listed for this step.
2. (S)-4-Amino-5-oxopentanoate => 5-Aminolevulinate. Reaction R02272. No gene is listed for this step.
3. 5-Aminolevulinate => Porphobilinogen. Reaction R00036 (BXU08_05305), as in step 4 of module M00121.
4. Porphobilinogen => Hydroxymethylbilane. Reaction R00084 (BXU08_14500), as in step 5 of module M00121.
5. Hydroxymethylbilane => Uroporphyrinogen III. Reaction R03165 (BXU08_14495), as in step 6 of module M00121.
6. Uroporphyrinogen III => Precorrin 2. 2 S-Adenosyl-L-methionine + Uroporphyrinogen III <=> 2 S-Adenosyl-L-homocysteine + Precorrin 2 (R03194, EC 2.1.1.107). Catalysed by uroporphyrin-III C-methyltransferase / precorrin-2 dehydrogenase / sirohydrochlorin ferrochelatase: BXU08_13320; uroporphyrin-III C-methyltransferase: BXU08_02490, BXU08_02725.
7. Precorrin 2 => Sirohydrochlorin. Precorrin 2 + NAD+ <=> Sirohydrochlorin + NADH + H+ (R03947, EC 1.3.1.76). Catalysed by uroporphyrin-III C-methyltransferase / precorrin-2 dehydrogenase / sirohydrochlorin ferrochelatase: BXU08_13320.
8. Sirohydrochlorin => Siroheme. Siroheme + 2 H+ <=> Fe2+ + Sirohydrochlorin (R02864, EC 4.99.1.4). Catalysed by uroporphyrin-III C-methyltransferase / precorrin-2 dehydrogenase / sirohydrochlorin ferrochelatase: BXU08_13320.

Further reactions:
  Hydrogenobyrinate a,c diamide => Cob(II)yrinate a,c diamide. Hydrogenobyrinate a,c diamide + Cobalt ion + ATP + H2O <=> Cob(II)yrinate a,c diamide + Orthophosphate + ADP + H+ (R05227, EC 6.6.1.2). Catalysed by cobaltochelatase CobS: BXU08_11375; cobaltochelatase CobT: BXU08_01830, BXU08_11390.
  Cob(II)yrinate a,c diamide => Adenosyl cobyrinate a,c diamide. 2 ATP + 2 Cob(II)yrinate a,c diamide + [Reduced NADPH---hemoprotein reductase] <=> 2 Triphosphate + 2 Adenosyl cobyrinate a,c diamide + [Oxidized NADPH---hemoprotein reductase] (R12184, EC 2.5.1.17). Catalysed by cob(I)alamin adenosyltransferase: BXU08_15130.
  N1-(5-Phospho-alpha-D-ribosyl)-5,6-dimethylbenzimidazole => alpha-Ribazole. N1-(5-Phospho-alpha-D-ribosyl)-5,6-dimethylbenzimidazole + H2O <=> alpha-Ribazole + Orthophosphate (R04594, EC 3.1.3.73). Catalysed by ribonuclease H / adenosylcobalamin/alpha-ribazole phosphatase: BXU08_17615.
  Coproporphyrin III => Fe-coproporphyrin III. Fe-coproporphyrin III + 2 H+ <=> Coproporphyrin III + Fe2+ (R11329, EC 4.99.1.9). Catalysed by protoporphyrin/coproporphyrin ferrochelatase: BXU08_11110.
  Glycine => 5-Aminolevulinate. Succinyl-CoA + Glycine <=> 5-Aminolevulinate + CoA + CO2 (R00830, EC 2.3.1.37). Catalysed by 5-aminolevulinate synthase: BXU08_14860.
  Cob(I)yrinate a,c diamide => Adenosyl cobyrinate a,c diamide. Cob(I)yrinate a,c diamide + ATP <=> Adenosyl cobyrinate a,c diamide + Triphosphate (R05220, EC 2.5.1.17). Catalysed by cob(I)alamin adenosyltransferase: BXU08_15130.
  Uroporphyrinogen I => Coproporphyrinogen I. Uroporphyrinogen I <=> Coproporphyrinogen I + 4 CO2 (R04972, EC 4.1.1.37). Catalysed by uroporphyrinogen decarboxylase: BXU08_14300.
  Fe2+ => Fe3+. Oxygen + 4 Fe2+ + 4 H+ <=> 4 Fe3+ + 2 H2O (R00078, EC 1.16.3.1). Catalysed by bacterioferritin: BXU08_18810.
  Bilirubin beta-diglucuronide => D-Urobilinogen. Bilirubin beta-diglucuronide + 2 H2O + 3 Reduced acceptor <=> D-Urobilinogen + 2 D-Glucuronate + 3 Acceptor (R04979, EC 3.2.1.31). Catalysed by beta-glucuronidase: BXU08_17385.
  Heme => Heme O. Heme + H2O + trans,trans-Farnesyl diphosphate <=> Heme O + Diphosphate (R07411, EC 2.5.1.141). Catalysed by heme o synthase: BXU08_15290.
  Heme O => Heme A. Heme O + H2O + 2 Acceptor <=> Heme A + 2 Reduced acceptor (R07412, EC 1.17.99.9). Catalysed by heme a synthase: BXU08_09260.
  Cob(I)alamin => Cobamide coenzyme. ATP + Cob(I)alamin <=> Triphosphate + Cobamide coenzyme (R01492, EC 2.5.1.17). Catalysed by cob(I)alamin adenosyltransferase: BXU08_15130.
  Cobinamide => Adenosyl cobinamide. ATP + Cobinamide <=> Triphosphate + Adenosyl cobinamide (R07268, EC 2.5.1.17). Catalysed by cob(I)alamin adenosyltransferase: BXU08_15130.
